BP (cumbof/muODE): adenosine deoxyribonucleotides de novo biosynthesis II
Organism: an organism or community that the file does not name
21 reactions and 3 genes.

reaction | equation | compartment | EC | gene rule | PMID
ATP:2'-deoxy-5-hydroxymethylcytidine-5'-diphosphate phosphotransferase | ATP + 2'-Deoxy-5-hydroxymethylcytidine-5'-diphosphate ⇌ ADP + 2'-Deoxy-5-hydroxymethylcytidine-5'-triphosphate | cytosol | 2.7.4.6 | - | -
ATP:UDP phosphotransferase | ATP + UDP ⇌ ADP + UTP | cytosol | 2.7.4.6 | - | -
Anaerobic Uridine desoxribonucleotide-triphosphate reductase | H+ + UTP + Formate → CO2 + H2O + dUTP | cytosol | 1.1.98.6 | ABXX02000002_1_233 | -
ATP:dUDP phosphotransferase | ATP + dUDP ⇌ ADP + dUTP | cytosol | 2.7.4.6 | - | -
ATP:GDP phosphotransferase | ATP + GDP ⇌ ADP + GTP | cytosol | 2.7.4.6 | - | -
ATP:nucleoside-diphosphate phosphotransferase | ATP + NDP ⇌ ADP + NTP | cytosol | 2.7.4.6 | - | -
ATP:CDP phosphotransferase | ATP + CDP ⇌ ADP + CTP | cytosol | 2.7.4.6 | - | -
Anaerobic Cytosine desoxribonucleotide-triphosphate reductase | H+ + Formate + CTP → CO2 + H2O + dCTP | cytosol | 1.1.98.6 | ABXX02000002_1_233 | -
ATP:dCDP phosphotransferase | ATP + dCDP ⇌ ADP + dCTP | cytosol | 2.7.4.6 | - | -
ATP:IDP phosphotransferase | ATP + IDP ⇌ ADP + ITP | cytosol | 2.7.4.6 | - | -
ATP:dTDP phosphotransferase | ATP + dTDP ⇌ ADP + TTP | cytosol | 2.7.4.6 | - | -
ATP:dIDP phosphotransferase | ATP + dIDP ⇌ ADP + dITP | cytosol | 2.7.4.6 | - | -
Anaerobic Adenosine desoxribonucleotide-triphosphate reductase | H+ + ATP + Formate → CO2 + H2O + dATP | cytosol | 1.1.98.6 | ABXX02000002_1_233 | -
ATP:dADP phosphotransferase | ATP + dADP ⇌ ADP + dATP | cytosol | 2.7.4.6 | - | -
Anaerobic Guanine desoxribonucleotide-triphosphate reductase | H+ + Formate + GTP → CO2 + H2O + dGTP | cytosol | 1.1.98.6 | ABXX02000002_1_233 | -
ATP:dGDP phosphotransferase | ATP + dGDP ⇌ ADP + dGTP | cytosol | 2.7.4.6 | - | -
2'-Deoxyadenosine 5'-diphosphate:oxidized-thioredoxin 2'-oxidoreductase | ADP + trdrd → H2O + dADP + trdox | cytosol | 1.17.4.1 | ABXX02000003_1_149 and ABXX02000003_1_151 | -
2'-Deoxyribonucleoside diphosphate:oxidized-thioredoxin 2'-oxidoreductase | H2O + trdox + 2'-Deoxyribonucleoside diphosphate ⇌ trdrd + Ribonucleoside diphosphate | cytosol | 1.17.4.1 | ABXX02000003_1_149 and ABXX02000003_1_151 | -
2'-Deoxyguanosine 5'-diphosphate:oxidized-thioredoxin 2'-oxidoreductase | GDP + trdrd → H2O + dGDP + trdox | cytosol | 1.17.4.1 | ABXX02000003_1_149 and ABXX02000003_1_151 | -
2'-Deoxyuridine 5'-diphosphate:oxidized-thioredoxin 2'-oxidoreductase | UDP + trdrd → H2O + dUDP + trdox | cytosol | 1.17.4.1 | ABXX02000003_1_149 and ABXX02000003_1_151 | -
2'-Deoxycytidine diphosphate:oxidized-thioredoxin 2'-oxidoreductase | CDP + trdrd → H2O + dCDP + trdox | cytosol | 1.17.4.1 | ABXX02000003_1_149 and ABXX02000003_1_151 | -

Genes: ABXX02000003_1_149, ABXX02000003_1_151, ABXX02000002_1_233